# Alanine, aspartate and glutamate metabolism - Francisella tularensis subsp. novicida DPG 3A-IS
KEGG pathway fty00250
Organism: Francisella tularensis subsp. novicida DPG 3A-IS (Prokaryotes > Bacteria > other Gammaproteobacteria > Francisella)
Projected from a reference pathway through KEGG orthologs, so not all of it need apply to this organism.
Class: Metabolism > Amino acid metabolism

GABA (gamma-Aminobutyrate) shunt (module M00027, partly present)
Step 1: L-Glutamate => 4-Aminobutanoate. L-Glutamate <=> 4-Aminobutanoate + CO2 (R00261, EC 4.1.1.15). Catalysed by glutamate decarboxylase: CH70_205.
Step 2: 4-Aminobutanoate <=> Succinate semialdehyde. Reaction R01648 or R10178. No gene is listed for this step.
Step 3: Succinate semialdehyde => Succinate. Succinate semialdehyde + NAD+ + H2O <=> Succinate + NADH + H+ (R00713, EC 1.2.1.16). Catalysed by succinate-semialdehyde dehydrogenase / glutarate-semialdehyde dehydrogenase: CH70_1965. Alternatively: Succinate semialdehyde + NADP+ + H2O <=> Succinate + NADPH + H+ (R00714, EC 1.2.1.16, 1.2.1.79). Catalysed by succinate-semialdehyde dehydrogenase / glutarate-semialdehyde dehydrogenase: CH70_1965.

Further reactions
  L-Glutamate <=> Ammonia + 2-Oxoglutarate. L-Glutamate + NADP+ + H2O <=> 2-Oxoglutarate + Ammonia + NADPH + H+ (R00248, EC 1.4.1.4). Catalysed by glutamate dehydrogenase (NADP+): gdh (CH70_384).
  L-Glutamate => L-Glutamine. ATP + L-Glutamate + Ammonia <=> ADP + Orthophosphate + L-Glutamine (R00253, EC 6.3.1.2). Catalysed by glutamine synthetase: CH70_1918.
  L-Glutamine => Ammonia + L-Glutamate. L-Glutamine + H2O <=> L-Glutamate + Ammonia (R00256, EC 3.5.1.2, 6.3.5.5). Catalysed by glutaminase: glsA (CH70_1919); carbamoyl-phosphate synthase large subunit: carB (CH70_92); carbamoyl-phosphate synthase small subunit: carA (CH70_91).
  L-Glutamine => Carbamoyl phosphate. 2 ATP + L-Glutamine + HCO3- + H2O <=> 2 ADP + Orthophosphate + L-Glutamate + Carbamoyl phosphate (R00575, EC 6.3.5.5). Catalysed by carbamoyl-phosphate synthase large subunit: carB; carbamoyl-phosphate synthase small subunit: carA.
  2-Oxoglutaramate => 2-Oxoglutarate. 2-Oxoglutaramate + H2O <=> 2-Oxoglutarate + Ammonia (R00269, EC 3.5.1.3). Catalysed by omega-amidase: CH70_556.
  L-Glutamine => D-Glucosamine 6-phosphate. L-Glutamine + D-Fructose 6-phosphate <=> L-Glutamate + D-Glucosamine 6-phosphate (R00768, EC 2.6.1.16). Catalysed by glutamine---fructose-6-phosphate transaminase (isomerizing): CH70_863, glmS (CH70_1579).
  L-Glutamine => 5-Phosphoribosylamine. 5-Phosphoribosylamine + Diphosphate + L-Glutamate <=> L-Glutamine + 5-Phospho-alpha-D-ribose 1-diphosphate + H2O (R01072, EC 2.4.2.14). Catalysed by amidophosphoribosyltransferase: purF (CH70_206).
  (S)-1-Pyrroline-5-carboxylate <=> L-Glutamate. (S)-1-Pyrroline-5-carboxylate + NAD+ + 2 H2O <=> L-Glutamate + NADH + H+ (R00707, EC 1.2.1.88). Catalysed by RHH-type transcriptional regulator, proline utilization regulon repressor / proline dehydrogenase / delta 1-pyrroline-5-carboxylate dehydrogenase: CH70_798.
  (S)-1-Pyrroline-5-carboxylate <=> L-Glutamate. (S)-1-Pyrroline-5-carboxylate + NADP+ + 2 H2O <=> L-Glutamate + NADPH + H+ (R00708, EC 1.2.1.88). Catalysed by RHH-type transcriptional regulator, proline utilization regulon repressor / proline dehydrogenase / delta 1-pyrroline-5-carboxylate dehydrogenase: CH70_798.
  2-Oxosuccinamate => Oxaloacetate. 2-Oxosuccinamate + H2O <=> Oxaloacetate + Ammonia (R00348, EC 3.5.1.3). Catalysed by omega-amidase: CH70_556.
  L-Aspartate <=> Oxaloacetate. L-Aspartate + 2-Oxoglutarate <=> Oxaloacetate + L-Glutamate (R00355, EC 2.6.1.1). Catalysed by aspartate aminotransferase: CH70_179, CH70_1667, CH70_783.
  L-Aspartate => Oxaloacetate. L-Aspartate + H2O + Oxygen <=> Oxaloacetate + Ammonia + Hydrogen peroxide (R00357, EC 1.4.3.16). Catalysed by L-aspartate oxidase: nadB (CH70_1353).
  L-Aspartate => L-Alanine. L-Aspartate <=> L-Alanine + CO2 (R00397, EC 4.1.1.12). Catalysed by aspartate 4-decarboxylase: aspD (CH70_1724).
  L-Asparagine => L-Aspartate. L-Asparagine + H2O <=> L-Aspartate + Ammonia (R00485, EC 3.5.1.1). Catalysed by L-asparaginase: CH70_855, ansA (CH70_1504); L-asparaginase / beta-aspartyl-peptidase: CH70_1471, CH70_723.
  L-Aspartate <=> L-Asparagine. ATP + L-Aspartate + L-Glutamine + H2O <=> AMP + Diphosphate + L-Asparagine + L-Glutamate (R00578, EC 6.3.5.4). Catalysed by asparagine synthase (glutamine-hydrolysing): CH70_1068.
  L-Aspartate => N6-(1,2-Dicarboxyethyl)-AMP. GTP + IMP + L-Aspartate <=> GDP + Orthophosphate + N6-(1,2-Dicarboxyethyl)-AMP (R01135, EC 6.3.4.4). Catalysed by adenylosuccinate synthase: purA (CH70_1913).
  N6-(1,2-Dicarboxyethyl)-AMP => Fumarate. N6-(1,2-Dicarboxyethyl)-AMP <=> Fumarate + AMP (R01083, EC 4.3.2.2). Catalysed by adenylosuccinate lyase: purB (CH70_215).
  L-Aspartate => N-Carbamoyl-L-aspartate. Carbamoyl phosphate + L-Aspartate <=> Orthophosphate + N-Carbamoyl-L-aspartate (R01397, EC 2.1.3.2). Catalysed by aspartate carbamoyltransferase catalytic subunit: pyrB (CH70_93).
